Reactions with no subsystem in Meiothermus ruber (strain ATCC 35948 / DSM 1279 / VKM B-1258 / 21) (part 3 of 5)
Subsystem of Path2Models BMID000000140705, a genome-scale metabolic model of Meiothermus ruber (strain ATCC 35948 / DSM 1279 / VKM B-1258 / 21). It holds 649 reactions and 430 genes.

- CoA + β-ketovaleryl-CoA ⇌ acetyl-CoA(4-) + propanoyl-CoA in the intracellular. MNXR62625_i (EC 2.3.1.9), encoded by MetaCyc_GI6U_1354_MONOMER or MetaCyc_GI6U_1960_MONOMER.
- CoA + 2-methylacetoacetyl-CoA(4-) ⇌ acetyl-CoA(4-) + propanoyl-CoA in the intracellular. MNXR62028_i (EC 2.3.1.9), encoded by MetaCyc_GI6U_1354_MONOMER or MetaCyc_GI6U_1960_MONOMER.
- H(+) + ADP + phosphate + (S)-methylmalonyl-CoA ⇌ ATP + bicarbonate + propanoyl-CoA in the intracellular. MNXR62080_i (EC 6.4.1.3), encoded by MetaCyc_GI6U_2406_MONOMER.
- H(+) + a carboxylated-biotinylated [BCCP dimer] + ADP + phosphate ⇌ ATP + bicarbonate + a biotinylated [BCCP dimer] in the intracellular. MNXR20175_i (EC 6.3.4.14), encoded by MetaCyc_GI6U_1582_MONOMER.
- H(+) + ADP + phosphate + 3-methylglutaconyl-CoA ⇌ ATP + bicarbonate + 3-methylcrotonyl-CoA in the intracellular. MNXR62030_i (EC 6.4.1.4), encoded by MetaCyc_GI6U_1557_MONOMER.
- 2 H(+) + carbamoyl phosphate(2-) + 2 ADP + phosphate ⇌ NH4(+) + 2 ATP + bicarbonate in the intracellular. R07641 (EC 6.3.4.16, 6.3.5.5), encoded by MetaCyc_GI6U_937_MONOMER or MetaCyc_GI6U_2750_MONOMER.
- oxaloacetate + phosphate ⇌ bicarbonate + phosphoenolpyruvate in the intracellular. MNXR6776_i (EC 4.1.1.31), encoded by MetaCyc_GI6U_1016_MONOMER.
- H(+) + ADP + phosphate + malonyl-CoA ⇌ acetyl-CoA(4-) + ATP + bicarbonate in the intracellular. MNXR61852_i (EC 6.4.1.2), encoded by MetaCyc_GI6U_1581_MONOMER or MetaCyc_GI6U_2245_MONOMER.
- 2 H2O + acetyl-CoA(4-) ⇌ 5 H(+) + CoA + glyoxylate in the intracellular. MNXR22522_i, no gene assigned.
- D-threo-isocitrate(3-) ⇌ succinate(2-) + glyoxylate in the intracellular. MNXR3074_i (EC 4.1.3.1), encoded by MetaCyc_GI6U_784_MONOMER.
- L-4-hydroxy-2-keto-glutarate: C5H4O6 ⇌ glyoxylate + pyruvate in the intracellular. RXN-13990, no gene assigned.
- H(+) + 2-iminoacetate + H2O ⇌ NH4(+) + glyoxylate in the intracellular. MNXR62931_i (EC 1.4.3.19), no gene assigned.
- 4 H(+) + H2O + 4 porphobilinogen(1-) ⇌ 4 H(+) + 4 NH4(+) + hydroxymethylbilane in the intracellular. MNXR37222_i (EC 2.5.1.61), encoded by MetaCyc_GI6U_742_MONOMER or MetaCyc_GI6U_1430_MONOMER.
- H2O + uroporphyrinogen III(8-) ⇌ hydroxymethylbilane in the intracellular. MNXR32575_i (EC 4.2.1.75), encoded by MetaCyc_GI6U_1431_MONOMER.
- H2O + dioxygen + an alkylamine ⇌ H(+) + NH4(+) + hydrogen peroxide + aldehyde in the intracellular. RCH2NH2:oxygen oxidoreductase(deaminating)(flavin-containing) (EC 1.4.3.10, 1.4.3.12, 1.4.3.21, 1.4.3.22, 1.4.3.4, 1.4.3.5, 1.4.3.8), encoded by MetaCyc_GI6U_386_MONOMER.
- H2O + aldehyde + NADP(+) ⇌ 2 H(+) + NADPH + fatty acid anion in the intracellular. aldehyde:NADP+ oxidoreductase (EC 1.2.1.4, 1.2.1.5), encoded by MetaCyc_GI6U_787_MONOMER or MetaCyc_GI6U_1135_MONOMER or MetaCyc_GI6U_1405_MONOMER.
- H(+) + fatty acid anion + a primary alcohol ⇌ carboxylic ester + H2O in the intracellular. Carboxylic-ester hydrolase (EC 3.1.1.1), encoded by MetaCyc_GI6U_708_MONOMER or MetaCyc_GI6U_1310_MONOMER or MetaCyc_GI6U_738_MONOMER.
- H2O + fatty aldehyde + NAD(+) ⇌ H(+) + NADH(2-) + fatty acid anion in the intracellular. MNXR63220_i (EC 1.2.1.3), encoded by MetaCyc_GI6U_2277_MONOMER.
- H2O + an N-acylated aliphatic-L-amino acid ⇌ fatty acid anion + an aliphatic L-amino acid in the intracellular. MNXR61872_i (EC 3.5.1.14), encoded by MetaCyc_GI6U_1631_MONOMER.
- CoA + (S)-3-methyl-2-oxovalerate + NAD(+) ⇌ NADH(2-) + CO(2) + 2-methylbutanoyl-CoA in the intracellular. (S)-3-methyl-2-oxopentanoate:NAD+ 2-oxidoreductase (CoA-methylbutanoylating) (EC 1.2.1.-, 1.2.1.25), encoded by MetaCyc_GI6U_2366_MONOMER.
- an oxidized electron-transfer flavoprotein + 2-methylbutanoyl-CoA ⇌ a reduced electron-transfer flavoprotein + 2-methylbut-2-enoyl-CoA in the intracellular. MNXR36760_i (EC 1.3.8.5), no gene assigned.
- an oxidized electron-transfer flavoprotein + isovaleryl-CoA ⇌ a reduced electron-transfer flavoprotein + 3-methylcrotonyl-CoA in the intracellular. MNXR63858_i (EC 1.3.8.4), no gene assigned.
- crotonoyl-CoA(4-) + a reduced electron-transfer flavoprotein ⇌ an oxidized electron-transfer flavoprotein + butanoyl-CoA in the intracellular. MNXR20180_i (EC 1.3.8.1), no gene assigned.
- acetoacetate + butanoyl-CoA ⇌ butyrate + acetoacetyl-CoA in the intracellular. MNXR61623_i (EC 2.8.3.9), no gene assigned.
- CoA + acetoacetyl-CoA ⇌ 2 acetyl-CoA(4-) in the intracellular. MNXR61851_i (EC 2.3.1.9), encoded by MetaCyc_GI6U_1354_MONOMER or MetaCyc_GI6U_1960_MONOMER.
- CoA + 3-oxohexanoyl-CoA ⇌ acetyl-CoA(4-) + butanoyl-CoA in the intracellular. MNXR62627_i (EC 2.3.1.16), encoded by MetaCyc_GI6U_2310_MONOMER.
- CoA + 3,22-dioxochol-4-en-24-oyl-CoA ⇌ acetyl-CoA(4-) + 3-oxo-23,24-bisnorchol-4-en-22-oyl-CoA in the intracellular. MNXR22325_i (EC 2.3.1.16), encoded by MetaCyc_GI6U_2310_MONOMER.
- CoA + 3-oxo-fatty acyl-CoA(4-) ⇌ acetyl-CoA(4-) + a 2,3,4-saturated fatty acyl CoA in the intracellular. MNXR61995_i (EC 2.3.1.16), encoded by MetaCyc_GI6U_2310_MONOMER.
- CoA + 3-oxodecanoyl-CoA ⇌ acetyl-CoA(4-) + octanoyl-CoA(4-) in the intracellular. MNXR63113_i (EC 2.3.1.16), no gene assigned.
- CoA + 4-hydroxybenzoyl-acetyl-CoA ⇌ acetyl-CoA(4-) + 4-hydroxybenzoyl-CoA(4-) in the intracellular. MNXR21332_i (EC 2.3.1.16), encoded by MetaCyc_GI6U_2310_MONOMER.
- a biotinylated [BCCP dimer] + malonyl-CoA ⇌ a carboxylated-biotinylated [BCCP dimer] + acetyl-CoA(4-) in the intracellular. MNXR63875_i (EC 6.4.1.2), encoded by MetaCyc_GI6U_2245_MONOMER.
- H(+) + NADPH + acetoacetyl-CoA ⇌ (R)-3-hydroxybutanoyl-CoA(4-) + NADP(+) in the intracellular. MNXR63284_i (EC 1.1.1.36), encoded by MetaCyc_GI6U_1353_MONOMER.
- glycolaldehyde + H(+) + NADPH ⇌ ethylene glycol + NADP(+) in the intracellular. RXN-14023, encoded by MetaCyc_GI6U_787_MONOMER or MetaCyc_GI6U_1135_MONOMER or MetaCyc_GI6U_1405_MONOMER.
- H(+) + H(+) + apo-4'-lycopenoate + NADPH ⇌ apo-4'-lycopenal + H2O + NADP(+) in the intracellular. MNXR62516_i (EC 1.2.1.-), encoded by MetaCyc_GI6U_787_MONOMER or MetaCyc_GI6U_1135_MONOMER or MetaCyc_GI6U_1405_MONOMER.
- 3 H(+) + NADP(+) + divinyl protochlorophyllide a ⇌ NADPH + 131-oxo-magnesium-protoporphyrin IX 13-monomethyl ester in the intracellular. MNXR37828_i (EC 1.14.13.-), no gene assigned.
- 3 H(+) + NADP(+) + 131-oxo-magnesium-protoporphyrin IX 13-monomethyl ester ⇌ NADPH + 131-hydroxy-magnesium-protoporphyrin IX 13-monomethyl ester in the intracellular. MNXR37827_i (EC 1.14.13.-), no gene assigned.
- H2O + NADPH + magnesium-protoporphyrin IX 13-monomethyl ester ⇌ 3 H(+) + NADP(+) + 131-hydroxy-magnesium-protoporphyrin IX 13-monomethyl ester in the intracellular. MNXR52397_i (EC 1.14.13.-), no gene assigned.
- H(+) + 2 reduced ferredoxin + NADP(+) ⇌ 2 oxidized ferredoxin + NADPH in the intracellular. Ferredoxin:NADP+ oxidoreductase (EC 1.18.1.2), encoded by MetaCyc_GI6U_3089_MONOMER.
- 2 H(+) + 2 reduced ferredoxin + dioxygen + choline ⇌ 2 oxidized ferredoxin + H2O + betaine aldehyde hydrate in the intracellular. choline,reduced-ferredoxin:oxygen oxidoreductase (EC 1.14.15.7), encoded by MetaCyc_GI6U_736_MONOMER.
- H2O + betaine aldehyde ⇌ betaine aldehyde hydrate in the intracellular. MNXR63292_i, no gene assigned.
- CO(2) + 2 reduced ferredoxin + succinyl-CoA ⇌ CoA + 2 oxidized ferredoxin + 2-oxoglutarate in the intracellular. MNXR61480_i (EC 1.2.7.3), encoded by MetaCyc_GI6U_1152_MONOMER.
- D-threo-isocitrate(3-) + NADP(+) ⇌ CO(2) + 2-oxoglutarate + NADPH in the intracellular. MNXR3069_i (EC 1.1.1.42), encoded by MetaCyc_GI6U_1541_MONOMER or MetaCyc_GI6U_1158_MONOMER.
- H(+) + 4-methyl-2-oxopentanoate + an [apo BCAA dehydrogenase E2 protein] N6-lipoyl-L-lysine ⇌ a [apo BCAA dehydrogenase E2 protein] N6-S-[3-methylbutanoyl]dihydrolipoyl-L-lysine + CO(2) in the intracellular. MNXR61998_i (EC 1.2.4.4), encoded by MetaCyc_GI6U_1553_MONOMER or MetaCyc_GI6U_2364_MONOMER.
- glycine + a [glycine-cleavage complex H protein] N6-lipoyl-L-lysine ⇌ a [glycine-cleavage complex H protein] N6-aminomethyldihydrolipoyl-L-lysine + CO(2) in the intracellular. MNXR20389_i (EC 1.4.4.2), encoded by MetaCyc_GI6U_1751_MONOMER.
- H(+) + formate ⇌ CO(2) + H2 in the intracellular. R09094, encoded by MetaCyc_GI6U_1956_MONOMER.
- 2 H(+) + urea-1-carboxylate + ADP + phosphate ⇌ urea + CO(2) + H2O + ATP in the intracellular. MNXR11510_i (EC 6.3.4.6), no gene assigned.
- CO(2) + phosphoenolpyruvate + IDP ⇌ ITP(3-) + oxaloacetate in the intracellular. MNXR62608_i (EC 4.1.1.32), encoded by MetaCyc_GI6U_2847_MONOMER.
- a quinone + (S)-malate ⇌ a quinol + oxaloacetate in the intracellular. MNXR37177_i (EC 1.1.5.4), encoded by MetaCyc_GI6U_2505_MONOMER.
- beta-nicotinamide D-riboside + a quinol ⇌ a quinone + 1-(beta-D-ribofuranosyl)-1,4-dihydronicotinamide in the intracellular. 1-(beta-D-ribofuranosyl)-1,4-dihydronicotinamide:quinone oxidoreductase (EC 1.10.99.2), encoded by MetaCyc_GI6U_1149_MONOMER.
- a menaquinol + oxaloacetate ⇌ a menaquinone + (S)-malate in the intracellular. MNXR52452_i (EC 1.1.5.4), no gene assigned.
- succinate(2-) + a menaquinone ⇌ a menaquinol + fumarate(2-) in the intracellular. MNXR52112_i (EC 1.3.5.4), encoded by MetaCyc_GI6U_2575_MONOMER.
- protoporphyrinogen(2-) + 3 a menaquinone ⇌ 3 a menaquinol + Protoporphyrin in the intracellular. MNXR63934_i (EC 1.3.5.3), no gene assigned.
- succinate(2-) + L-glutamine residue ⇌ an ubiquinol + fumarate(2-) in the intracellular. MNXR64189_i (EC 1.3.5.1), encoded by MetaCyc_GI6U_2576_MONOMER or MetaCyc_GI6U_2575_MONOMER.
- H(+) + an ubiquinol + (S)-1-pyrroline-5-carboxylate ⇌ L-proline + L-glutamine residue in the intracellular. MNXR63984_i, encoded by MetaCyc_GI6U_2687_MONOMER.
- L-glutamine residue + sn-glycerol 3-phosphate(2-) ⇌ an ubiquinol + glycerone phosphate in the intracellular. MNXR63900_i (EC 1.1.5.3), no gene assigned.
- (S)-dihydroorotate + L-glutamine residue ⇌ an ubiquinol + orotate in the intracellular. MNXR63948_i (EC 1.3.5.2, 1.3.99.11), encoded by MetaCyc_GI6U_267_MONOMER or MetaCyc_GI6U_1932_MONOMER.
- H(+) + NADH(2-) + L-glutamine residue ⇌ an ubiquinol + NAD(+) in the intracellular. MNXR63912_i (EC 1.6.5.3, 1.6.5.9), encoded by MetaCyc_GI6U_1911_MONOMER or MetaCyc_GI6U_1920_MONOMER.
- 5 H(+) + NADH(2-) + L-glutamine residue ⇌ 4 H(+) + an ubiquinol + NAD(+) in the intracellular. MNXR62045_i (EC 1.6.5.3), encoded by MetaCyc_GI6U_886_MONOMER or MetaCyc_GI6U_1907_MONOMER or MetaCyc_GI6U_1908_MONOMER or MetaCyc_GI6U_1909_MONOMER or MetaCyc_GI6U_1910_MONOMER or MetaCyc_GI6U_1911_MONOMER or MetaCyc_GI6U_1912_MONOMER or MetaCyc_GI6U_1920_MONOMER.
- 2 a reduced c-type cytochrome + L-glutamine residue ⇌ an ubiquinol + 2 ferricytochrome c in the intracellular. MNXR61449_i (EC 1.10.2.2), no gene assigned.
- 2 H2O + 4 ferricytochrome c ⇌ 4 a reduced c-type cytochrome + dioxygen in the intracellular. MNXR61914_i (EC 1.9.3.1), encoded by MetaCyc_GI6U_721_MONOMER or MetaCyc_GI6U_1868_MONOMER or MetaCyc_GI6U_1869_MONOMER or MetaCyc_GI6U_722_MONOMER.
- (S)-lactate + 2 ferricytochrome c ⇌ 2 a reduced c-type cytochrome + pyruvate in the intracellular. MNXR61999_i (EC 1.1.2.3), encoded by MetaCyc_GI6U_2505_MONOMER.
- 2 H2O + 2 ferricytochrome c ⇌ 2 a reduced c-type cytochrome + hydrogen peroxide in the intracellular. MNXR61915_i (EC 1.11.1.5), encoded by MetaCyc_GI6U_1640_MONOMER.
- dioxygen + Cl(-) ⇌ chlorite in the intracellular. chloride:oxygen oxidoreductase (EC 1.13.11.49), encoded by MetaCyc_GI6U_1436_MONOMER.
- H(+) + 2-iminoacetate + hydrogen peroxide ⇌ glycine + dioxygen in the intracellular. MNXR22261_i (EC 1.4.3.19), no gene assigned.
- 5,6,7,8-tetrahydrobiopterin + dioxygen + L-phenylalanine ⇌ 4a-hydroxytetrahydrobiopterin + L-tyrosine zwitterion in the intracellular. L-phenylalanine,tetrahydrobiopterin:oxygen oxidoreductase(4-hydroxylating) (EC 1.14.16.1), no gene assigned.
- hydrogen peroxide + D-galacto-hexodialdose ⇌ beta-D-galactose + dioxygen in the intracellular. MNXR33293_i (EC 1.1.3.9), encoded by MetaCyc_GI6U_375_MONOMER.
- beta-D-galactose ⇌ alpha-D-galactose in the intracellular. MNXR8754_i (EC 5.1.3.3, 5.1.3.-), encoded by MetaCyc_GI6U_1625_MONOMER.
- H(+) + alpha-D-galactose 1-phosphate(2-) + ADP ⇌ ATP + alpha-D-galactose in the intracellular. MNXR20373_i (EC 2.7.1.6), encoded by MetaCyc_GI6U_2863_MONOMER.
- H2O + XXLG xyloglucan oligosaccharide ⇌ beta-D-galactose + XXXG xyloglucan oligosaccharide in the intracellular. MNXR22116_i (EC 3.2.1.23), encoded by MetaCyc_GI6U_2859_MONOMER.
- H2O + a beta-D-galactoside ⇌ beta-D-galactose + a non galactosylated galactose acceptor in the intracellular. MNXR61701_i (EC 3.2.1.23), encoded by MetaCyc_GI6U_2859_MONOMER.
- H2O + alpha-lactose ⇌ beta-D-glucose + beta-D-galactose in the intracellular. MNXR61892_i (EC 3.2.1.108, 3.2.1.23), encoded by MetaCyc_GI6U_2859_MONOMER.
- beta-D-glucose + a debranched limit dextrin ⇌ a limit dextrin with short branches + H2O in the intracellular. MNXR19762_i (EC 3.2.1.33), encoded by MetaCyc_GI6U_645_MONOMER.
- limit dextrin ⇌ a limit dextrin with short branches in the intracellular. MNXR63669_i (EC 2.4.1.25), encoded by MetaCyc_GI6U_1145_MONOMER.
- beta-D-glucose + alpha-maltotetraose ⇌ alpha-maltotriose + beta-maltose in the intracellular. MNXR39730_i (EC 2.4.1.25), encoded by MetaCyc_GI6U_1145_MONOMER.
- H2O + alpha-maltotriose ⇌ beta-maltose + alpha-D-glucose in the intracellular. MNXR39720_i (EC 3.2.1.20), encoded by MetaCyc_GI6U_312_MONOMER or MetaCyc_GI6U_2131_MONOMER.
- starch + H2O ⇌ glucose + beta-maltose in the intracellular. MNXR61672_i (EC 3.2.1.1), encoded by MetaCyc_GI6U_313_MONOMER or MetaCyc_GI6U_1138_MONOMER or MetaCyc_GI6U_1874_MONOMER or MetaCyc_GI6U_2136_MONOMER or MetaCyc_GI6U_2958_MONOMER or MetaCyc_GI6U_3083_MONOMER.
- starch + H2O ⇌ D-glucopyranose + linear maltodextrin + beta-maltose in the intracellular. MNXR62565_i (EC 3.2.1.-), encoded by MetaCyc_GI6U_313_MONOMER or MetaCyc_GI6U_1138_MONOMER or MetaCyc_GI6U_1874_MONOMER or MetaCyc_GI6U_2136_MONOMER or MetaCyc_GI6U_2958_MONOMER or MetaCyc_GI6U_3083_MONOMER.
- H2O + glycogen ⇌ linear maltodextrin in the intracellular. MNXR63227_i (EC 3.2.1.68), no gene assigned.
- linear maltodextrin ⇌ a maltooligosyl-trehalose in the intracellular. MNXR61837_i (EC 5.4.99.15), encoded by MetaCyc_GI6U_2958_MONOMER.
- alpha,alpha-trehalose + linear maltodextrin ⇌ a maltooligosyl-trehalose in the intracellular. MNXR61690_i (EC 3.2.1.141), encoded by MetaCyc_GI6U_313_MONOMER or MetaCyc_GI6U_1138_MONOMER or MetaCyc_GI6U_1874_MONOMER or MetaCyc_GI6U_2136_MONOMER or MetaCyc_GI6U_2958_MONOMER or MetaCyc_GI6U_3083_MONOMER.
- linear maltodextrin + alpha-D-glucose ⇌ linear maltodextrin + beta-maltose in the intracellular. MNXR62566_i (EC 2.4.1.25), encoded by MetaCyc_GI6U_1145_MONOMER.
- linear maltodextrin + phosphate ⇌ linear maltodextrin + alpha-D-glucose 1-phosphate(2-) in the intracellular. 1,4-alpha-D-Glucan:orthophosphate alpha-D-glucosyltransferase (EC 2.4.1.1), encoded by MetaCyc_GI6U_1023_MONOMER.
- beta-D-glucose 1-phosphate(2-) ⇌ alpha-D-glucose 1-phosphate(2-) in the intracellular. MNXR37313_i, no gene assigned.
- limit dextrin + alpha-D-glucose 1-phosphate(2-) ⇌ glycogen + phosphate in the intracellular. MNXR61973_i (EC 2.4.1.1), encoded by MetaCyc_GI6U_1023_MONOMER.
- alpha-D-glucose ⇌ glycogen in the intracellular. MNXR61970_i (EC 2.4.1.18), no gene assigned.
- alpha-maltotetraose + alpha-D-glucose 1-phosphate(2-) ⇌ glycogen + phosphate in the intracellular. MNXR37145_i (EC 2.4.1.1), encoded by MetaCyc_GI6U_1023_MONOMER.
- a long-linear glucan + phosphate ⇌ a long-linear glucan + alpha-D-glucose 1-phosphate(2-) in the intracellular. MNXR37629_i (EC 2.4.1.1), encoded by MetaCyc_GI6U_1023_MONOMER.
- H2O + a long-linear glucan ⇌ a short glucan in the intracellular. MNXR22480_i (EC 3.2.1.1), encoded by MetaCyc_GI6U_313_MONOMER or MetaCyc_GI6U_1138_MONOMER or MetaCyc_GI6U_1874_MONOMER or MetaCyc_GI6U_2136_MONOMER or MetaCyc_GI6U_2958_MONOMER or MetaCyc_GI6U_3083_MONOMER.
- a long-linear glucan + alpha-D-glucose ⇌ a short glucan in the intracellular. MNXR22483_i (EC 2.4.1.25), encoded by MetaCyc_GI6U_1145_MONOMER.
- a linear malto-oligosaccharide + phosphate ⇌ a linear malto-oligosaccharide + alpha-D-glucose 1-phosphate(2-) in the intracellular. MNXR37560_i (EC 2.4.1.1), encoded by MetaCyc_GI6U_1023_MONOMER.
- alpha-D-glucose 1-phosphate(2-) ⇌ a debranched limit dextrin + phosphate in the intracellular. MNXR37839_i (EC 2.4.1.1), encoded by MetaCyc_GI6U_1023_MONOMER.
- H2O + limit dextrin ⇌ alpha-maltotetraose + a debranched limit dextrin in the intracellular. MNXR63884_i (EC 3.2.1.33), encoded by MetaCyc_GI6U_645_MONOMER.
- alpha-maltotriose + alpha-D-glucose 1-phosphate(2-) ⇌ alpha-maltotetraose + phosphate in the intracellular. MNXR39737_i (EC 2.4.1.1), encoded by MetaCyc_GI6U_1023_MONOMER.
- phosphate + alpha-D-glucose ⇌ alpha-D-glucose 1-phosphate(2-) + alpha-D-glucose in the intracellular. MNXR63885_i (EC 2.4.1.1), encoded by MetaCyc_GI6U_1023_MONOMER.
- H2O + alpha-maltose ⇌ 2 alpha-D-glucose in the intracellular. MNXR14493_i (EC 3.2.1.107, 3.2.1.20, 3.2.1.22, 3.2.1.48, 3.2.1.84), encoded by MetaCyc_GI6U_312_MONOMER or MetaCyc_GI6U_2131_MONOMER.
- H2O + alpha-D-glucose ⇌ alpha-D-glucose + alpha-D-glucose in the intracellular. MNXR62020_i (EC 3.2.1.20), encoded by MetaCyc_GI6U_312_MONOMER or MetaCyc_GI6U_2131_MONOMER.
- H2O + alpha-D-glucose ⇌ alpha-maltohexaose + alpha-D-glucose in the intracellular. MNXR61734_i (EC 3.2.1.1, 3.2.1.98), encoded by MetaCyc_GI6U_313_MONOMER or MetaCyc_GI6U_1138_MONOMER or MetaCyc_GI6U_1874_MONOMER or MetaCyc_GI6U_2136_MONOMER or MetaCyc_GI6U_2958_MONOMER or MetaCyc_GI6U_3083_MONOMER.
- H2O + alpha-D-glucose ⇌ alpha-maltopentaose + alpha-D-glucose in the intracellular. MNXR61869_i (EC 3.2.1.1), encoded by MetaCyc_GI6U_313_MONOMER or MetaCyc_GI6U_1138_MONOMER or MetaCyc_GI6U_1874_MONOMER or MetaCyc_GI6U_2136_MONOMER or MetaCyc_GI6U_2958_MONOMER or MetaCyc_GI6U_3083_MONOMER.
- ADP + alpha-D-glucose ⇌ ADP-D-glucose + alpha-D-glucose in the intracellular. MNXR61972_i (EC 2.4.1.21), encoded by MetaCyc_GI6U_351_MONOMER.
- alpha,alpha-trehalose + phosphate ⇌ alpha-D-glucose 1-phosphate(2-) + alpha-D-glucose in the intracellular. alpha,alpha-trehalose:phosphate alpha-D-glucosyltransferase (EC 2.4.1.231), encoded by MetaCyc_GI6U_2763_MONOMER.
- alpha,alpha-trehalose ⇌ beta-maltose in the intracellular. MNXR36980_i (EC 5.4.99.16), encoded by MetaCyc_GI6U_2763_MONOMER.
- D-glucopyranose ⇌ keto-D-fructose in the intracellular. MNXR61962_i (EC 5.3.1.5), encoded by MetaCyc_GI6U_716_MONOMER.
- alpha-maltotriose + glucan ⇌ D-glucopyranose + glucan in the intracellular. MNXR62592_i (EC 2.4.1.25), encoded by MetaCyc_GI6U_1145_MONOMER.
- H(+) + UDP + alpha,alpha-trehalose ⇌ D-glucopyranose + UDP-D-glucose(2-) in the intracellular. MNXR63785_i, encoded by MetaCyc_GI6U_2763_MONOMER.
- H2O + 3'-ketolactose ⇌ beta-D-glucose + 3-keto-beta-D-galactose in the intracellular. 3-Ketolactose galactohydrolase (EC 3.2.1.23), encoded by MetaCyc_GI6U_2859_MONOMER.
- H2O + linustatin ⇌ beta-D-glucose + linamarin in the intracellular. MNXR63103_i (EC 3.2.1.21), encoded by MetaCyc_GI6U_292_MONOMER or MetaCyc_GI6U_1105_MONOMER.
- H2O + (R)-4-hydroxymandelonitrile beta-D-glucoside ⇌ beta-D-glucose + hydrogen cyanide + 4-hydroxybenzaldehyde in the intracellular. MNXR63102_i (EC 3.2.1.21), encoded by MetaCyc_GI6U_292_MONOMER or MetaCyc_GI6U_1105_MONOMER.
- 2 beta-D-glucose ⇌ beta-cellobiose + H2O in the intracellular. cellobiose glucohydrolase (EC 3.2.1.108, 3.2.1.21, 3.2.1.74), encoded by MetaCyc_GI6U_292_MONOMER or MetaCyc_GI6U_1105_MONOMER.
- beta-D-glucose + a non glucosylated glucose acceptor ⇌ beta-D-glucoside + H2O in the intracellular. MNXR49061_i (EC 3.2.1.21), encoded by MetaCyc_GI6U_292_MONOMER or MetaCyc_GI6U_1105_MONOMER.
- H2O + cis-beta-D-glucosyl-2-hydroxycinnamate ⇌ beta-D-glucose + cis-2-coumarate in the intracellular. MNXR23025_i (EC 3.2.1.21), encoded by MetaCyc_GI6U_292_MONOMER or MetaCyc_GI6U_1105_MONOMER.
- H2O + neolinustatin ⇌ beta-D-glucose + lotaustralin in the intracellular. MNXR63104_i (EC 3.2.1.21), encoded by MetaCyc_GI6U_292_MONOMER or MetaCyc_GI6U_1105_MONOMER.
- 2 H2O + XLLG xyloglucan oligosaccharide ⇌ 2 beta-D-galactose + XXXG xyloglucan oligosaccharide in the intracellular. MNXR22118_i (EC 3.2.1.23), encoded by MetaCyc_GI6U_2859_MONOMER.
- H2O + XLXG xyloglucan oligosaccharide ⇌ beta-D-galactose + XXXG xyloglucan oligosaccharide in the intracellular. MNXR22117_i (EC 3.2.1.23), encoded by MetaCyc_GI6U_2859_MONOMER.
- 2 H(+) + dioxygen + L-tryptophan zwitterion ⇌ N-formylkynurenine in the intracellular. MNXR37809_i (EC 1.13.11.11, 1.13.11.52), encoded by MetaCyc_GI6U_2163_MONOMER.
- H2O + N-formylkynurenine ⇌ 3 H(+) + L-kynurenine zwitterion + formate in the intracellular. MNXR37029_i (EC 3.5.1.9), encoded by MetaCyc_GI6U_2169_MONOMER.
- H(+) + N(2)-formyl-N(1)-(5-phospho-D-ribosyl)glycinamide(2-) + ADP + phosphate ⇌ ATP + formate + N(1)-(5-phospho-D-ribosyl)glycinamide(1-) in the intracellular. glycinamide ribonucleotide transformylase (EC 2.1.2.-), encoded by MetaCyc_GI6U_1161_MONOMER.
- H2O + GTP ⇌ H(+) + formate + 7,8-dihydroneopterin 3'-triphosphate(4-) in the intracellular. GTP 7,8-8,9-dihydrolase (EC 3.5.4.16), encoded by MetaCyc_GI6U_2356_MONOMER.
- 2 H(+) + H2O + dioxygen + 4-Imidazolone-5-propanoate ⇌ NH4(+) + formate + 4-oxoglutaramate in the intracellular. MNXR63351_i, no gene assigned.
- H2O + formyl-isoglutamine ⇌ formate + L-isoglutamine in the intracellular. MNXR22864_i, no gene assigned.
- H2O + formyl-L-methionyl peptide ⇌ H(+) + formate + methionyl peptide in the intracellular. Formyl-L-methionyl peptide amidohydrolase (EC 3.5.1.88), encoded by MetaCyc_GI6U_2228_MONOMER.
- H(+) + NH4(+) ⇌ NH4(+) in the intracellular. MNXR24226_i, no gene assigned.
- 2 H(+) + 2 superoxide ⇌ hydrogen peroxide + dioxygen in the intracellular. superoxide:superoxide oxidoreductase (EC 1.15.1.1), encoded by MetaCyc_GI6U_1668_MONOMER.
- H2O + an oxidized flavoprotein + a primary alcohol ⇌ a reduced flavoprotein + A + dioxygen in the intracellular. alkane,reduced-flavoprotein:oxygen oxidoreductase (RH-hydroxylating) (EC 1.14.14.1), encoded by MetaCyc_GI6U_295_MONOMER or MetaCyc_GI6U_392_MONOMER or MetaCyc_GI6U_2108_MONOMER.
- 2 Fe(2+) + 2 dioxygen ⇌ 2 Fe(3+) + 2 superoxide in the intracellular. MNXR22215_i, no gene assigned.
- H(+) + Fe(2+) + hydrogen peroxide ⇌ Fe(3+) + H2O + hydroxyl in the intracellular. MNXR62621_i, no gene assigned.
- H(+) + 8-oxo-dGTP ⇌ dGTP(3-) + hydroxyl in the intracellular. MNXR62372_i, no gene assigned.
- H(+) + 8-oxo-GTP ⇌ GTP + hydroxyl in the intracellular. MNXR62371_i, no gene assigned.
- H2O + dGTP(3-) + an oxidized flavodoxin ⇌ a reduced flavodoxin + GTP in the intracellular. MNXR24366_i, no gene assigned.
- H2O + dATP + an oxidized flavodoxin ⇌ ATP + a reduced flavodoxin in the intracellular. MNXR24365_i, no gene assigned.
- H(+) + an oxidized flavodoxin + NADPH ⇌ a reduced flavodoxin + NADP(+) in the intracellular. MNXR20356_i (EC 1.18.1.2), encoded by MetaCyc_GI6U_3089_MONOMER.
- H2O + dCTP(3-) + an oxidized flavodoxin ⇌ a reduced flavodoxin + CTP(3-) in the intracellular. MNXR24363_i, no gene assigned.
- H2O + an oxidized flavodoxin + dUTP(3-) ⇌ UTP (3-) + a reduced flavodoxin in the intracellular. MNXR24364_i, no gene assigned.
- H(+) + a 1,2-diacylglycerol-3-phosphate + CTP(3-) ⇌ diphosphate(3-) + a CDP-2,3,4-saturated-diacylglycerol in the intracellular. MNXR63932_i (EC 2.7.7.41), encoded by MetaCyc_GI6U_1827_MONOMER.
- diphosphate(3-) + AMP + 3-[(3aS,4S,7aS)-7a-methyl-1,5-dioxo-octahydro-1H-inden-4-yl]propanoyl-CoA ⇌ CoA + ATP + 9,17-dioxo-1,2,3,4,10,19-hexanorandrostan-5-oate in the intracellular. MNXR22341_i (EC 6.2.1.3), no gene assigned.
- H(+) + MoO2-molybdopterin cofactor + GTP ⇌ diphosphate(3-) + Mo(VI)-molybdopterin guanine dinucleotide in the intracellular. MNXR63860_i (EC 2.7.7.77), encoded by MetaCyc_GI6U_2562_MONOMER.
- Dimethylallyl diphosphate + polynucleotide ⇌ diphosphate(3-) + a tRNA containing N6-dimethylallyladenosine in the intracellular. MNXR63935_i (EC 2.5.1.75), encoded by MetaCyc_GI6U_1386_MONOMER.
- 2'-deoxyribonucleoside triphosphate + DNA ⇌ diphosphate(3-) + DNA in the intracellular. Deoxynucleoside triphosphate:DNA deoxynucleotidyltransferase (EC 2.7.7.31, 2.7.7.49, 2.7.7.7), encoded by MetaCyc_GI6U_2170_MONOMER or MetaCyc_GI6U_2432_MONOMER or MetaCyc_GI6U_2_MONOMER or MetaCyc_GI6U_1537_MONOMER or MetaCyc_GI6U_2329_MONOMER or MetaCyc_GI6U_3079_MONOMER or MetaCyc_GI6U_3080_MONOMER.
- ATP + DNA ⇌ ADP + a double stranded DNA with 5'-terminal phosphate + phosphate in the intracellular. MNXR36856_i (EC 3.1.21.3), encoded by MetaCyc_GI6U_2495_MONOMER.
- H2O + DNA ⇌ a double stranded DNA with 5'-terminal phosphate in the intracellular. MNXR61646_i (EC 3.1.21.4, 3.1.21.5), encoded by MetaCyc_GI6U_590_MONOMER or MetaCyc_GI6U_2621_MONOMER or MetaCyc_GI6U_2758_MONOMER.
- H2O + DNA ⇌ a 5'-phospho terminated DNA + a 3'-hydroxy terminated DNA in the intracellular. MNXR61647_i (EC 3.1.21.7), encoded by MetaCyc_GI6U_3037_MONOMER.